Diacylglycerol O-acyltransferase (Diacylglycerol O-acyltransferase 1, Dgat1, UniProt Q9ERM3) (part 25 of 33)

Organism: Rattus norvegicus

Reactions catalysed
DG(20:0/19:0/0:0) + Anteisopentadecanoyl-CoA => TG(20:0/19:0/a-15:0) + Coenzyme A
DG(20:0/19:0/0:0) + Anteisoheptadecanoyl-CoA => TG(20:0/19:0/a-17:0) + Coenzyme A
DG(20:0/19:0/0:0) + Isododecanoyl-CoA => TG(20:0/19:0/i-12:0) + Coenzyme A
DG(20:0/19:0/0:0) + Isotridecanoyl-CoA => TG(20:0/19:0/i-13:0) + Coenzyme A
DG(20:0/19:0/0:0) + Isotetradecanoyl-CoA => TG(20:0/19:0/i-14:0) + Coenzyme A
DG(20:0/19:0/0:0) + Isopentadecanoyl-CoA => TG(20:0/19:0/i-15:0) + Coenzyme A
DG(20:0/19:0/0:0) + Isohexadecanoyl-CoA => TG(20:0/19:0/i-16:0) + Coenzyme A
DG(20:0/19:0/0:0) + Isoheptadecanoyl-CoA => TG(20:0/19:0/i-17:0) + Coenzyme A
DG(20:0/19:0/0:0) + Isooctadecanoyl-CoA => TG(20:0/19:0/i-18:0) + Coenzyme A
DG(20:0/20:0/0:0) + Anteisotridecanoyl-CoA => TG(20:0/20:0/a-13:0) + Coenzyme A
DG(20:0/20:0/0:0) + Anteisopentadecanoyl-CoA => TG(20:0/20:0/a-15:0) + Coenzyme A
DG(20:0/20:0/0:0) + Anteisoheptadecanoyl-CoA => TG(20:0/20:0/a-17:0) + Coenzyme A
DG(20:0/20:0/0:0) + Anteisoheneicosanoyl-CoA => TG(20:0/20:0/a-21:0) + Coenzyme A
DG(20:0/20:0/0:0) + Anteisopentacosanoyl-CoA => TG(20:0/20:0/a-25:0) + Coenzyme A
DG(20:0/20:0/0:0) + Isododecanoyl-CoA => TG(20:0/20:0/i-12:0) + Coenzyme A
DG(20:0/20:0/0:0) + Isotridecanoyl-CoA => TG(20:0/20:0/i-13:0) + Coenzyme A
DG(20:0/20:0/0:0) + Isotetradecanoyl-CoA => TG(20:0/20:0/i-14:0) + Coenzyme A
DG(20:0/20:0/0:0) + Isopentadecanoyl-CoA => TG(20:0/20:0/i-15:0) + Coenzyme A
DG(20:0/20:0/0:0) + Isohexadecanoyl-CoA => TG(20:0/20:0/i-16:0) + Coenzyme A
DG(20:0/20:0/0:0) + Isoheptadecanoyl-CoA => TG(20:0/20:0/i-17:0) + Coenzyme A
DG(20:0/20:0/0:0) + Isooctadecanoyl-CoA => TG(20:0/20:0/i-18:0) + Coenzyme A
DG(20:0/20:0/0:0) + Isononadecanoyl-CoA => TG(20:0/20:0/i-19:0) + Coenzyme A
DG(20:0/20:0/0:0) + Isoeicosanoyl-CoA => TG(20:0/20:0/i-20:0) + Coenzyme A
DG(20:0/20:0/0:0) + Isoheneicosanoyl-CoA => TG(20:0/20:0/i-21:0) + Coenzyme A
DG(20:0/20:0/0:0) + Isodocosanoyl-CoA => TG(20:0/20:0/i-22:0) + Coenzyme A
DG(20:0/20:0/0:0) + Isotetracosanoyl-CoA => TG(20:0/20:0/i-24:0) + Coenzyme A
DG(20:0/21:0/0:0) + Anteisotridecanoyl-CoA => TG(20:0/21:0/a-13:0) + Coenzyme A
DG(20:0/21:0/0:0) + Anteisopentadecanoyl-CoA => TG(20:0/21:0/a-15:0) + Coenzyme A
DG(20:0/21:0/0:0) + Anteisoheptadecanoyl-CoA => TG(20:0/21:0/a-17:0) + Coenzyme A
DG(20:0/21:0/0:0) + Anteisoheneicosanoyl-CoA => TG(20:0/21:0/a-21:0) + Coenzyme A
DG(20:0/21:0/0:0) + Anteisopentacosanoyl-CoA => TG(20:0/21:0/a-25:0) + Coenzyme A
DG(20:0/21:0/0:0) + Isododecanoyl-CoA => TG(20:0/21:0/i-12:0) + Coenzyme A
DG(20:0/21:0/0:0) + Isotridecanoyl-CoA => TG(20:0/21:0/i-13:0) + Coenzyme A
DG(20:0/21:0/0:0) + Isotetradecanoyl-CoA => TG(20:0/21:0/i-14:0) + Coenzyme A
DG(20:0/21:0/0:0) + Isopentadecanoyl-CoA => TG(20:0/21:0/i-15:0) + Coenzyme A
DG(20:0/21:0/0:0) + Isohexadecanoyl-CoA => TG(20:0/21:0/i-16:0) + Coenzyme A
DG(20:0/21:0/0:0) + Isoheptadecanoyl-CoA => TG(20:0/21:0/i-17:0) + Coenzyme A
DG(20:0/21:0/0:0) + Isooctadecanoyl-CoA => TG(20:0/21:0/i-18:0) + Coenzyme A
DG(20:0/21:0/0:0) + Isononadecanoyl-CoA => TG(20:0/21:0/i-19:0) + Coenzyme A
DG(20:0/21:0/0:0) + Isoeicosanoyl-CoA => TG(20:0/21:0/i-20:0) + Coenzyme A
DG(20:0/21:0/0:0) + Isoheneicosanoyl-CoA => TG(20:0/21:0/i-21:0) + Coenzyme A
DG(20:0/21:0/0:0) + Isodocosanoyl-CoA => TG(20:0/21:0/i-22:0) + Coenzyme A
DG(20:0/21:0/0:0) + Isotetracosanoyl-CoA => TG(20:0/21:0/i-24:0) + Coenzyme A
DG(20:0/22:0/0:0) + Anteisotridecanoyl-CoA => TG(20:0/22:0/a-13:0) + Coenzyme A
DG(20:0/22:0/0:0) + Anteisopentadecanoyl-CoA => TG(20:0/22:0/a-15:0) + Coenzyme A
DG(20:0/22:0/0:0) + Anteisoheptadecanoyl-CoA => TG(20:0/22:0/a-17:0) + Coenzyme A
DG(20:0/22:0/0:0) + Anteisoheneicosanoyl-CoA => TG(20:0/22:0/a-21:0) + Coenzyme A
DG(20:0/22:0/0:0) + Anteisopentacosanoyl-CoA => TG(20:0/22:0/a-25:0) + Coenzyme A
DG(20:0/22:0/0:0) + Isododecanoyl-CoA => TG(20:0/22:0/i-12:0) + Coenzyme A
DG(20:0/22:0/0:0) + Isotridecanoyl-CoA => TG(20:0/22:0/i-13:0) + Coenzyme A
DG(20:0/22:0/0:0) + Isotetradecanoyl-CoA => TG(20:0/22:0/i-14:0) + Coenzyme A
DG(20:0/22:0/0:0) + Isopentadecanoyl-CoA => TG(20:0/22:0/i-15:0) + Coenzyme A
DG(20:0/22:0/0:0) + Isohexadecanoyl-CoA => TG(20:0/22:0/i-16:0) + Coenzyme A
DG(20:0/22:0/0:0) + Isoheptadecanoyl-CoA => TG(20:0/22:0/i-17:0) + Coenzyme A
DG(20:0/22:0/0:0) + Isooctadecanoyl-CoA => TG(20:0/22:0/i-18:0) + Coenzyme A
DG(20:0/22:0/0:0) + Isononadecanoyl-CoA => TG(20:0/22:0/i-19:0) + Coenzyme A
DG(20:0/22:0/0:0) + Isoeicosanoyl-CoA => TG(20:0/22:0/i-20:0) + Coenzyme A
DG(20:0/22:0/0:0) + Isoheneicosanoyl-CoA => TG(20:0/22:0/i-21:0) + Coenzyme A
DG(20:0/22:0/0:0) + Isodocosanoyl-CoA => TG(20:0/22:0/i-22:0) + Coenzyme A
DG(20:0/22:0/0:0) + Isotetracosanoyl-CoA => TG(20:0/22:0/i-24:0) + Coenzyme A
DG(20:0/8:0/0:0) + Anteisotridecanoyl-CoA => TG(20:0/8:0/a-13:0) + Coenzyme A
DG(20:0/8:0/0:0) + Anteisopentadecanoyl-CoA => TG(20:0/8:0/a-15:0) + Coenzyme A
DG(20:0/8:0/0:0) + Anteisoheptadecanoyl-CoA => TG(20:0/8:0/a-17:0) + Coenzyme A
DG(20:0/8:0/0:0) + Anteisoheneicosanoyl-CoA => TG(20:0/8:0/a-21:0) + Coenzyme A
DG(20:0/8:0/0:0) + Anteisopentacosanoyl-CoA => TG(20:0/8:0/a-25:0) + Coenzyme A
DG(20:0/8:0/0:0) + Isododecanoyl-CoA => TG(20:0/8:0/i-12:0) + Coenzyme A
DG(20:0/8:0/0:0) + Isotridecanoyl-CoA => TG(20:0/8:0/i-13:0) + Coenzyme A
DG(20:0/8:0/0:0) + Isotetradecanoyl-CoA => TG(20:0/8:0/i-14:0) + Coenzyme A
DG(20:0/8:0/0:0) + Isopentadecanoyl-CoA => TG(20:0/8:0/i-15:0) + Coenzyme A
DG(20:0/8:0/0:0) + Isohexadecanoyl-CoA => TG(20:0/8:0/i-16:0) + Coenzyme A
DG(20:0/8:0/0:0) + Isoheptadecanoyl-CoA => TG(20:0/8:0/i-17:0) + Coenzyme A
DG(20:0/8:0/0:0) + Isooctadecanoyl-CoA => TG(20:0/8:0/i-18:0) + Coenzyme A
DG(20:0/8:0/0:0) + Isononadecanoyl-CoA => TG(20:0/8:0/i-19:0) + Coenzyme A
DG(20:0/8:0/0:0) + Isoeicosanoyl-CoA => TG(20:0/8:0/i-20:0) + Coenzyme A
DG(20:0/8:0/0:0) + Isoheneicosanoyl-CoA => TG(20:0/8:0/i-21:0) + Coenzyme A
DG(20:0/8:0/0:0) + Isodocosanoyl-CoA => TG(20:0/8:0/i-22:0) + Coenzyme A
DG(20:0/8:0/0:0) + Isotetracosanoyl-CoA => TG(20:0/8:0/i-24:0) + Coenzyme A
DG(20:0/a-13:0/0:0) + Anteisotridecanoyl-CoA => TG(20:0/a-13:0/a-13:0) + Coenzyme A
DG(20:0/a-13:0/0:0) + Anteisopentadecanoyl-CoA => TG(20:0/a-13:0/a-15:0) + Coenzyme A
DG(20:0/a-13:0/0:0) + Anteisoheptadecanoyl-CoA => TG(20:0/a-13:0/a-17:0) + Coenzyme A
DG(20:0/a-13:0/0:0) + Anteisoheneicosanoyl-CoA => TG(20:0/a-13:0/a-21:0) + Coenzyme A
DG(20:0/a-13:0/0:0) + Anteisopentacosanoyl-CoA => TG(20:0/a-13:0/a-25:0) + Coenzyme A
DG(20:0/a-13:0/0:0) + Isododecanoyl-CoA => TG(20:0/a-13:0/i-12:0) + Coenzyme A
DG(20:0/a-13:0/0:0) + Isotridecanoyl-CoA => TG(20:0/a-13:0/i-13:0) + Coenzyme A
DG(20:0/a-13:0/0:0) + Isotetradecanoyl-CoA => TG(20:0/a-13:0/i-14:0) + Coenzyme A
DG(20:0/a-13:0/0:0) + Isopentadecanoyl-CoA => TG(20:0/a-13:0/i-15:0) + Coenzyme A
DG(20:0/a-13:0/0:0) + Isohexadecanoyl-CoA => TG(20:0/a-13:0/i-16:0) + Coenzyme A
DG(20:0/a-13:0/0:0) + Isoheptadecanoyl-CoA => TG(20:0/a-13:0/i-17:0) + Coenzyme A
DG(20:0/a-13:0/0:0) + Isooctadecanoyl-CoA => TG(20:0/a-13:0/i-18:0) + Coenzyme A
DG(20:0/a-13:0/0:0) + Isononadecanoyl-CoA => TG(20:0/a-13:0/i-19:0) + Coenzyme A
DG(20:0/a-13:0/0:0) + Isoeicosanoyl-CoA => TG(20:0/a-13:0/i-20:0) + Coenzyme A
DG(20:0/a-13:0/0:0) + Isoheneicosanoyl-CoA => TG(20:0/a-13:0/i-21:0) + Coenzyme A
DG(20:0/a-13:0/0:0) + Isodocosanoyl-CoA => TG(20:0/a-13:0/i-22:0) + Coenzyme A
DG(20:0/a-13:0/0:0) + Isotetracosanoyl-CoA => TG(20:0/a-13:0/i-24:0) + Coenzyme A
DG(20:0/a-15:0/0:0) + Anteisopentadecanoyl-CoA => TG(20:0/a-15:0/a-15:0) + Coenzyme A
DG(20:0/a-15:0/0:0) + Anteisoheptadecanoyl-CoA => TG(20:0/a-15:0/a-17:0) + Coenzyme A
DG(20:0/a-15:0/0:0) + Anteisoheneicosanoyl-CoA => TG(20:0/a-15:0/a-21:0) + Coenzyme A
DG(20:0/a-15:0/0:0) + Anteisopentacosanoyl-CoA => TG(20:0/a-15:0/a-25:0) + Coenzyme A
DG(20:0/a-15:0/0:0) + Isododecanoyl-CoA => TG(20:0/a-15:0/i-12:0) + Coenzyme A
DG(20:0/a-15:0/0:0) + Isotridecanoyl-CoA => TG(20:0/a-15:0/i-13:0) + Coenzyme A
DG(20:0/a-15:0/0:0) + Isotetradecanoyl-CoA => TG(20:0/a-15:0/i-14:0) + Coenzyme A
DG(20:0/a-15:0/0:0) + Isopentadecanoyl-CoA => TG(20:0/a-15:0/i-15:0) + Coenzyme A
DG(20:0/a-15:0/0:0) + Isohexadecanoyl-CoA => TG(20:0/a-15:0/i-16:0) + Coenzyme A
DG(20:0/a-15:0/0:0) + Isoheptadecanoyl-CoA => TG(20:0/a-15:0/i-17:0) + Coenzyme A
DG(20:0/a-15:0/0:0) + Isooctadecanoyl-CoA => TG(20:0/a-15:0/i-18:0) + Coenzyme A
DG(20:0/a-15:0/0:0) + Isononadecanoyl-CoA => TG(20:0/a-15:0/i-19:0) + Coenzyme A
DG(20:0/a-15:0/0:0) + Isoeicosanoyl-CoA => TG(20:0/a-15:0/i-20:0) + Coenzyme A
DG(20:0/a-15:0/0:0) + Isoheneicosanoyl-CoA => TG(20:0/a-15:0/i-21:0) + Coenzyme A
DG(20:0/a-15:0/0:0) + Isodocosanoyl-CoA => TG(20:0/a-15:0/i-22:0) + Coenzyme A
DG(20:0/a-15:0/0:0) + Isotetracosanoyl-CoA => TG(20:0/a-15:0/i-24:0) + Coenzyme A
DG(20:0/a-17:0/0:0) + Anteisoheptadecanoyl-CoA => TG(20:0/a-17:0/a-17:0) + Coenzyme A
DG(20:0/a-17:0/0:0) + Anteisoheneicosanoyl-CoA => TG(20:0/a-17:0/a-21:0) + Coenzyme A
DG(20:0/a-17:0/0:0) + Anteisopentacosanoyl-CoA => TG(20:0/a-17:0/a-25:0) + Coenzyme A
DG(20:0/a-17:0/0:0) + Isododecanoyl-CoA => TG(20:0/a-17:0/i-12:0) + Coenzyme A
DG(20:0/a-17:0/0:0) + Isotridecanoyl-CoA => TG(20:0/a-17:0/i-13:0) + Coenzyme A
DG(20:0/a-17:0/0:0) + Isotetradecanoyl-CoA => TG(20:0/a-17:0/i-14:0) + Coenzyme A
DG(20:0/a-17:0/0:0) + Isopentadecanoyl-CoA => TG(20:0/a-17:0/i-15:0) + Coenzyme A
DG(20:0/a-17:0/0:0) + Isohexadecanoyl-CoA => TG(20:0/a-17:0/i-16:0) + Coenzyme A
DG(20:0/a-17:0/0:0) + Isoheptadecanoyl-CoA => TG(20:0/a-17:0/i-17:0) + Coenzyme A
DG(20:0/a-17:0/0:0) + Isooctadecanoyl-CoA => TG(20:0/a-17:0/i-18:0) + Coenzyme A
DG(20:0/a-17:0/0:0) + Isononadecanoyl-CoA => TG(20:0/a-17:0/i-19:0) + Coenzyme A
DG(20:0/a-17:0/0:0) + Isoeicosanoyl-CoA => TG(20:0/a-17:0/i-20:0) + Coenzyme A
DG(20:0/a-17:0/0:0) + Isoheneicosanoyl-CoA => TG(20:0/a-17:0/i-21:0) + Coenzyme A
DG(20:0/a-17:0/0:0) + Isodocosanoyl-CoA => TG(20:0/a-17:0/i-22:0) + Coenzyme A
DG(20:0/a-17:0/0:0) + Isotetracosanoyl-CoA => TG(20:0/a-17:0/i-24:0) + Coenzyme A
DG(20:0/a-21:0/0:0) + Lauroyl-CoA => TG(20:0/a-21:0/12:0) + Coenzyme A
DG(20:0/a-21:0/0:0) + Anteisoheneicosanoyl-CoA => TG(20:0/a-21:0/a-21:0) + Coenzyme A
DG(20:0/a-21:0/0:0) + Anteisopentacosanoyl-CoA => TG(20:0/a-21:0/a-25:0) + Coenzyme A
DG(20:0/a-21:0/0:0) + Isododecanoyl-CoA => TG(20:0/a-21:0/i-12:0) + Coenzyme A
DG(20:0/a-21:0/0:0) + Isotridecanoyl-CoA => TG(20:0/a-21:0/i-13:0) + Coenzyme A
DG(20:0/a-21:0/0:0) + Isotetradecanoyl-CoA => TG(20:0/a-21:0/i-14:0) + Coenzyme A
DG(20:0/a-21:0/0:0) + Isopentadecanoyl-CoA => TG(20:0/a-21:0/i-15:0) + Coenzyme A
DG(20:0/a-21:0/0:0) + Isohexadecanoyl-CoA => TG(20:0/a-21:0/i-16:0) + Coenzyme A
DG(20:0/a-21:0/0:0) + Isoheptadecanoyl-CoA => TG(20:0/a-21:0/i-17:0) + Coenzyme A
DG(20:0/a-21:0/0:0) + Isooctadecanoyl-CoA => TG(20:0/a-21:0/i-18:0) + Coenzyme A
DG(20:0/a-21:0/0:0) + Isononadecanoyl-CoA => TG(20:0/a-21:0/i-19:0) + Coenzyme A
DG(20:0/a-21:0/0:0) + Isoeicosanoyl-CoA => TG(20:0/a-21:0/i-20:0) + Coenzyme A
DG(20:0/a-21:0/0:0) + Isoheneicosanoyl-CoA => TG(20:0/a-21:0/i-21:0) + Coenzyme A
DG(20:0/a-21:0/0:0) + Isodocosanoyl-CoA => TG(20:0/a-21:0/i-22:0) + Coenzyme A
DG(20:0/a-21:0/0:0) + Isotetracosanoyl-CoA => TG(20:0/a-21:0/i-24:0) + Coenzyme A
DG(20:0/a-25:0/0:0) + Anteisopentacosanoyl-CoA => TG(20:0/a-25:0/a-25:0) + Coenzyme A
DG(20:0/a-25:0/0:0) + Isododecanoyl-CoA => TG(20:0/a-25:0/i-12:0) + Coenzyme A
DG(20:0/a-25:0/0:0) + Isotridecanoyl-CoA => TG(20:0/a-25:0/i-13:0) + Coenzyme A
DG(20:0/a-25:0/0:0) + Isotetradecanoyl-CoA => TG(20:0/a-25:0/i-14:0) + Coenzyme A
DG(20:0/a-25:0/0:0) + Isopentadecanoyl-CoA => TG(20:0/a-25:0/i-15:0) + Coenzyme A
DG(20:0/a-25:0/0:0) + Isohexadecanoyl-CoA => TG(20:0/a-25:0/i-16:0) + Coenzyme A
DG(20:0/a-25:0/0:0) + Isoheptadecanoyl-CoA => TG(20:0/a-25:0/i-17:0) + Coenzyme A
DG(20:0/a-25:0/0:0) + Isooctadecanoyl-CoA => TG(20:0/a-25:0/i-18:0) + Coenzyme A
DG(20:0/a-25:0/0:0) + Isononadecanoyl-CoA => TG(20:0/a-25:0/i-19:0) + Coenzyme A
DG(20:0/a-25:0/0:0) + Isoeicosanoyl-CoA => TG(20:0/a-25:0/i-20:0) + Coenzyme A
DG(20:0/a-25:0/0:0) + Isoheneicosanoyl-CoA => TG(20:0/a-25:0/i-21:0) + Coenzyme A
DG(20:0/a-25:0/0:0) + Isodocosanoyl-CoA => TG(20:0/a-25:0/i-22:0) + Coenzyme A
DG(20:0/a-25:0/0:0) + Isotetracosanoyl-CoA => TG(20:0/a-25:0/i-24:0) + Coenzyme A
DG(20:0/i-12:0/0:0) + Isododecanoyl-CoA => TG(20:0/i-12:0/i-12:0) + Coenzyme A
DG(20:0/i-12:0/0:0) + Isotridecanoyl-CoA => TG(20:0/i-12:0/i-13:0) + Coenzyme A
DG(20:0/i-12:0/0:0) + Isotetradecanoyl-CoA => TG(20:0/i-12:0/i-14:0) + Coenzyme A
DG(20:0/i-12:0/0:0) + Isopentadecanoyl-CoA => TG(20:0/i-12:0/i-15:0) + Coenzyme A
DG(20:0/i-12:0/0:0) + Isohexadecanoyl-CoA => TG(20:0/i-12:0/i-16:0) + Coenzyme A
DG(20:0/i-12:0/0:0) + Isoheptadecanoyl-CoA => TG(20:0/i-12:0/i-17:0) + Coenzyme A
DG(20:0/i-12:0/0:0) + Isooctadecanoyl-CoA => TG(20:0/i-12:0/i-18:0) + Coenzyme A
DG(20:0/i-12:0/0:0) + Isononadecanoyl-CoA => TG(20:0/i-12:0/i-19:0) + Coenzyme A
DG(20:0/i-12:0/0:0) + Isoeicosanoyl-CoA => TG(20:0/i-12:0/i-20:0) + Coenzyme A
DG(20:0/i-12:0/0:0) + Isoheneicosanoyl-CoA => TG(20:0/i-12:0/i-21:0) + Coenzyme A
DG(20:0/i-12:0/0:0) + Isodocosanoyl-CoA => TG(20:0/i-12:0/i-22:0) + Coenzyme A
DG(20:0/i-12:0/0:0) + Isotetracosanoyl-CoA => TG(20:0/i-12:0/i-24:0) + Coenzyme A
DG(20:0/i-13:0/0:0) + Isotridecanoyl-CoA => TG(20:0/i-13:0/i-13:0) + Coenzyme A
DG(20:0/i-13:0/0:0) + Isotetradecanoyl-CoA => TG(20:0/i-13:0/i-14:0) + Coenzyme A
DG(20:0/i-13:0/0:0) + Isopentadecanoyl-CoA => TG(20:0/i-13:0/i-15:0) + Coenzyme A
DG(20:0/i-13:0/0:0) + Isohexadecanoyl-CoA => TG(20:0/i-13:0/i-16:0) + Coenzyme A
DG(20:0/i-13:0/0:0) + Isoheptadecanoyl-CoA => TG(20:0/i-13:0/i-17:0) + Coenzyme A
DG(20:0/i-13:0/0:0) + Isooctadecanoyl-CoA => TG(20:0/i-13:0/i-18:0) + Coenzyme A
DG(20:0/i-13:0/0:0) + Isononadecanoyl-CoA => TG(20:0/i-13:0/i-19:0) + Coenzyme A
DG(20:0/i-13:0/0:0) + Isoeicosanoyl-CoA => TG(20:0/i-13:0/i-20:0) + Coenzyme A
DG(20:0/i-13:0/0:0) + Isoheneicosanoyl-CoA => TG(20:0/i-13:0/i-21:0) + Coenzyme A
DG(20:0/i-13:0/0:0) + Isodocosanoyl-CoA => TG(20:0/i-13:0/i-22:0) + Coenzyme A
DG(20:0/i-13:0/0:0) + Isotetracosanoyl-CoA => TG(20:0/i-13:0/i-24:0) + Coenzyme A
DG(20:0/i-14:0/0:0) + Isotetradecanoyl-CoA => TG(20:0/i-14:0/i-14:0) + Coenzyme A
DG(20:0/i-14:0/0:0) + Isopentadecanoyl-CoA => TG(20:0/i-14:0/i-15:0) + Coenzyme A
DG(20:0/i-14:0/0:0) + Isohexadecanoyl-CoA => TG(20:0/i-14:0/i-16:0) + Coenzyme A
DG(20:0/i-14:0/0:0) + Isoheptadecanoyl-CoA => TG(20:0/i-14:0/i-17:0) + Coenzyme A
DG(20:0/i-14:0/0:0) + Isooctadecanoyl-CoA => TG(20:0/i-14:0/i-18:0) + Coenzyme A
DG(20:0/i-14:0/0:0) + Isononadecanoyl-CoA => TG(20:0/i-14:0/i-19:0) + Coenzyme A
DG(20:0/i-14:0/0:0) + Isoeicosanoyl-CoA => TG(20:0/i-14:0/i-20:0) + Coenzyme A
DG(20:0/i-14:0/0:0) + Isoheneicosanoyl-CoA => TG(20:0/i-14:0/i-21:0) + Coenzyme A
DG(20:0/i-14:0/0:0) + Isodocosanoyl-CoA => TG(20:0/i-14:0/i-22:0) + Coenzyme A
DG(20:0/i-14:0/0:0) + Isotetracosanoyl-CoA => TG(20:0/i-14:0/i-24:0) + Coenzyme A
DG(20:0/i-15:0/0:0) + Isopentadecanoyl-CoA => TG(20:0/i-15:0/i-15:0) + Coenzyme A
DG(20:0/i-15:0/0:0) + Isohexadecanoyl-CoA => TG(20:0/i-15:0/i-16:0) + Coenzyme A
DG(20:0/i-15:0/0:0) + Isoheptadecanoyl-CoA => TG(20:0/i-15:0/i-17:0) + Coenzyme A
DG(20:0/i-15:0/0:0) + Isooctadecanoyl-CoA => TG(20:0/i-15:0/i-18:0) + Coenzyme A
DG(20:0/i-15:0/0:0) + Isononadecanoyl-CoA => TG(20:0/i-15:0/i-19:0) + Coenzyme A
DG(20:0/i-15:0/0:0) + Isoeicosanoyl-CoA => TG(20:0/i-15:0/i-20:0) + Coenzyme A
DG(20:0/i-15:0/0:0) + Isoheneicosanoyl-CoA => TG(20:0/i-15:0/i-21:0) + Coenzyme A
DG(20:0/i-15:0/0:0) + Isodocosanoyl-CoA => TG(20:0/i-15:0/i-22:0) + Coenzyme A
DG(20:0/i-15:0/0:0) + Isotetracosanoyl-CoA => TG(20:0/i-15:0/i-24:0) + Coenzyme A
DG(20:0/i-16:0/0:0) + Isohexadecanoyl-CoA => TG(20:0/i-16:0/i-16:0) + Coenzyme A
DG(20:0/i-16:0/0:0) + Isoheptadecanoyl-CoA => TG(20:0/i-16:0/i-17:0) + Coenzyme A
DG(20:0/i-16:0/0:0) + Isooctadecanoyl-CoA => TG(20:0/i-16:0/i-18:0) + Coenzyme A
DG(20:0/i-16:0/0:0) + Isononadecanoyl-CoA => TG(20:0/i-16:0/i-19:0) + Coenzyme A
DG(20:0/i-16:0/0:0) + Isoeicosanoyl-CoA => TG(20:0/i-16:0/i-20:0) + Coenzyme A
DG(20:0/i-16:0/0:0) + Isoheneicosanoyl-CoA => TG(20:0/i-16:0/i-21:0) + Coenzyme A
DG(20:0/i-16:0/0:0) + Isodocosanoyl-CoA => TG(20:0/i-16:0/i-22:0) + Coenzyme A
DG(20:0/i-16:0/0:0) + Isotetracosanoyl-CoA => TG(20:0/i-16:0/i-24:0) + Coenzyme A
DG(20:0/i-17:0/0:0) + Isoheptadecanoyl-CoA => TG(20:0/i-17:0/i-17:0) + Coenzyme A
DG(20:0/i-17:0/0:0) + Isooctadecanoyl-CoA => TG(20:0/i-17:0/i-18:0) + Coenzyme A
DG(20:0/i-17:0/0:0) + Isononadecanoyl-CoA => TG(20:0/i-17:0/i-19:0) + Coenzyme A
DG(20:0/i-17:0/0:0) + Isoeicosanoyl-CoA => TG(20:0/i-17:0/i-20:0) + Coenzyme A
DG(20:0/i-17:0/0:0) + Isoheneicosanoyl-CoA => TG(20:0/i-17:0/i-21:0) + Coenzyme A
DG(20:0/i-17:0/0:0) + Isodocosanoyl-CoA => TG(20:0/i-17:0/i-22:0) + Coenzyme A
DG(20:0/i-17:0/0:0) + Isotetracosanoyl-CoA => TG(20:0/i-17:0/i-24:0) + Coenzyme A
DG(20:0/i-18:0/0:0) + Isooctadecanoyl-CoA => TG(20:0/i-18:0/i-18:0) + Coenzyme A
DG(20:0/i-18:0/0:0) + Isononadecanoyl-CoA => TG(20:0/i-18:0/i-19:0) + Coenzyme A
DG(20:0/i-18:0/0:0) + Isoeicosanoyl-CoA => TG(20:0/i-18:0/i-20:0) + Coenzyme A
DG(20:0/i-18:0/0:0) + Isoheneicosanoyl-CoA => TG(20:0/i-18:0/i-21:0) + Coenzyme A
DG(20:0/i-18:0/0:0) + Isodocosanoyl-CoA => TG(20:0/i-18:0/i-22:0) + Coenzyme A
DG(20:0/i-18:0/0:0) + Isotetracosanoyl-CoA => TG(20:0/i-18:0/i-24:0) + Coenzyme A
DG(20:0/i-19:0/0:0) + Isononadecanoyl-CoA => TG(20:0/i-19:0/i-19:0) + Coenzyme A
DG(20:0/i-19:0/0:0) + Isoeicosanoyl-CoA => TG(20:0/i-19:0/i-20:0) + Coenzyme A
DG(20:0/i-19:0/0:0) + Isoheneicosanoyl-CoA => TG(20:0/i-19:0/i-21:0) + Coenzyme A
DG(20:0/i-19:0/0:0) + Isodocosanoyl-CoA => TG(20:0/i-19:0/i-22:0) + Coenzyme A
DG(20:0/i-19:0/0:0) + Isotetracosanoyl-CoA => TG(20:0/i-19:0/i-24:0) + Coenzyme A
DG(20:0/i-20:0/0:0) + Isoeicosanoyl-CoA => TG(20:0/i-20:0/i-20:0) + Coenzyme A
DG(20:0/i-20:0/0:0) + Isoheneicosanoyl-CoA => TG(20:0/i-20:0/i-21:0) + Coenzyme A
DG(20:0/i-20:0/0:0) + Isodocosanoyl-CoA => TG(20:0/i-20:0/i-22:0) + Coenzyme A
DG(20:0/i-20:0/0:0) + Isotetracosanoyl-CoA => TG(20:0/i-20:0/i-24:0) + Coenzyme A
DG(20:0/i-21:0/0:0) + Isoheneicosanoyl-CoA => TG(20:0/i-21:0/i-21:0) + Coenzyme A
DG(20:0/i-21:0/0:0) + Isodocosanoyl-CoA => TG(20:0/i-21:0/i-22:0) + Coenzyme A
DG(20:0/i-21:0/0:0) + Isotetracosanoyl-CoA => TG(20:0/i-21:0/i-24:0) + Coenzyme A
DG(20:0/i-22:0/0:0) + Isodocosanoyl-CoA => TG(20:0/i-22:0/i-22:0) + Coenzyme A
DG(20:0/i-22:0/0:0) + Isotetracosanoyl-CoA => TG(20:0/i-22:0/i-24:0) + Coenzyme A
DG(20:0/i-24:0/0:0) + Isotetracosanoyl-CoA => TG(20:0/i-24:0/i-24:0) + Coenzyme A
DG(21:0/12:0/0:0) + Anteisotridecanoyl-CoA => TG(21:0/12:0/a-13:0) + Coenzyme A
DG(21:0/12:0/0:0) + Anteisopentadecanoyl-CoA => TG(21:0/12:0/a-15:0) + Coenzyme A
DG(21:0/12:0/0:0) + Anteisoheptadecanoyl-CoA => TG(21:0/12:0/a-17:0) + Coenzyme A
DG(21:0/12:0/0:0) + Anteisoheneicosanoyl-CoA => TG(21:0/12:0/a-21:0) + Coenzyme A
DG(21:0/12:0/0:0) + Anteisopentacosanoyl-CoA => TG(21:0/12:0/a-25:0) + Coenzyme A
DG(21:0/12:0/0:0) + Isododecanoyl-CoA => TG(21:0/12:0/i-12:0) + Coenzyme A
DG(21:0/12:0/0:0) + Isotridecanoyl-CoA => TG(21:0/12:0/i-13:0) + Coenzyme A
DG(21:0/12:0/0:0) + Isotetradecanoyl-CoA => TG(21:0/12:0/i-14:0) + Coenzyme A
DG(21:0/12:0/0:0) + Isopentadecanoyl-CoA => TG(21:0/12:0/i-15:0) + Coenzyme A
DG(21:0/12:0/0:0) + Isohexadecanoyl-CoA => TG(21:0/12:0/i-16:0) + Coenzyme A
DG(21:0/12:0/0:0) + Isoheptadecanoyl-CoA => TG(21:0/12:0/i-17:0) + Coenzyme A
DG(21:0/12:0/0:0) + Isooctadecanoyl-CoA => TG(21:0/12:0/i-18:0) + Coenzyme A
DG(21:0/12:0/0:0) + Isononadecanoyl-CoA => TG(21:0/12:0/i-19:0) + Coenzyme A
DG(21:0/12:0/0:0) + Isoeicosanoyl-CoA => TG(21:0/12:0/i-20:0) + Coenzyme A
DG(21:0/12:0/0:0) + Isoheneicosanoyl-CoA => TG(21:0/12:0/i-21:0) + Coenzyme A
DG(21:0/12:0/0:0) + Isodocosanoyl-CoA => TG(21:0/12:0/i-22:0) + Coenzyme A
DG(21:0/12:0/0:0) + Isotetracosanoyl-CoA => TG(21:0/12:0/i-24:0) + Coenzyme A
DG(21:0/13:0/0:0) + Anteisotridecanoyl-CoA => TG(21:0/13:0/a-13:0) + Coenzyme A
DG(21:0/13:0/0:0) + Anteisopentadecanoyl-CoA => TG(21:0/13:0/a-15:0) + Coenzyme A
DG(21:0/13:0/0:0) + Anteisoheptadecanoyl-CoA => TG(21:0/13:0/a-17:0) + Coenzyme A
DG(21:0/13:0/0:0) + Anteisoheneicosanoyl-CoA => TG(21:0/13:0/a-21:0) + Coenzyme A
DG(21:0/13:0/0:0) + Anteisopentacosanoyl-CoA => TG(21:0/13:0/a-25:0) + Coenzyme A
DG(21:0/13:0/0:0) + Isododecanoyl-CoA => TG(21:0/13:0/i-12:0) + Coenzyme A
DG(21:0/13:0/0:0) + Isotridecanoyl-CoA => TG(21:0/13:0/i-13:0) + Coenzyme A
DG(21:0/13:0/0:0) + Isotetradecanoyl-CoA => TG(21:0/13:0/i-14:0) + Coenzyme A
DG(21:0/13:0/0:0) + Isopentadecanoyl-CoA => TG(21:0/13:0/i-15:0) + Coenzyme A
DG(21:0/13:0/0:0) + Isohexadecanoyl-CoA => TG(21:0/13:0/i-16:0) + Coenzyme A
DG(21:0/13:0/0:0) + Isoheptadecanoyl-CoA => TG(21:0/13:0/i-17:0) + Coenzyme A
DG(21:0/13:0/0:0) + Isooctadecanoyl-CoA => TG(21:0/13:0/i-18:0) + Coenzyme A
DG(21:0/13:0/0:0) + Isononadecanoyl-CoA => TG(21:0/13:0/i-19:0) + Coenzyme A
DG(21:0/13:0/0:0) + Isoeicosanoyl-CoA => TG(21:0/13:0/i-20:0) + Coenzyme A
DG(21:0/13:0/0:0) + Isoheneicosanoyl-CoA => TG(21:0/13:0/i-21:0) + Coenzyme A
DG(21:0/13:0/0:0) + Isodocosanoyl-CoA => TG(21:0/13:0/i-22:0) + Coenzyme A
DG(21:0/13:0/0:0) + Isotetracosanoyl-CoA => TG(21:0/13:0/i-24:0) + Coenzyme A
DG(21:0/14:0/0:0) + Anteisotridecanoyl-CoA => TG(21:0/14:0/a-13:0) + Coenzyme A
DG(21:0/14:0/0:0) + Anteisopentadecanoyl-CoA => TG(21:0/14:0/a-15:0) + Coenzyme A
DG(21:0/14:0/0:0) + Anteisoheptadecanoyl-CoA => TG(21:0/14:0/a-17:0) + Coenzyme A
DG(21:0/14:0/0:0) + Anteisoheneicosanoyl-CoA => TG(21:0/14:0/a-21:0) + Coenzyme A
DG(21:0/14:0/0:0) + Anteisopentacosanoyl-CoA => TG(21:0/14:0/a-25:0) + Coenzyme A
DG(21:0/14:0/0:0) + Isododecanoyl-CoA => TG(21:0/14:0/i-12:0) + Coenzyme A
DG(21:0/14:0/0:0) + Isotridecanoyl-CoA => TG(21:0/14:0/i-13:0) + Coenzyme A
DG(21:0/14:0/0:0) + Isotetradecanoyl-CoA => TG(21:0/14:0/i-14:0) + Coenzyme A
DG(21:0/14:0/0:0) + Isopentadecanoyl-CoA => TG(21:0/14:0/i-15:0) + Coenzyme A
DG(21:0/14:0/0:0) + Isohexadecanoyl-CoA => TG(21:0/14:0/i-16:0) + Coenzyme A
DG(21:0/14:0/0:0) + Isoheptadecanoyl-CoA => TG(21:0/14:0/i-17:0) + Coenzyme A
DG(21:0/14:0/0:0) + Isooctadecanoyl-CoA => TG(21:0/14:0/i-18:0) + Coenzyme A
DG(21:0/14:0/0:0) + Isononadecanoyl-CoA => TG(21:0/14:0/i-19:0) + Coenzyme A
DG(21:0/14:0/0:0) + Isoeicosanoyl-CoA => TG(21:0/14:0/i-20:0) + Coenzyme A
DG(21:0/14:0/0:0) + Isoheneicosanoyl-CoA => TG(21:0/14:0/i-21:0) + Coenzyme A
DG(21:0/14:0/0:0) + Isodocosanoyl-CoA => TG(21:0/14:0/i-22:0) + Coenzyme A
DG(21:0/14:0/0:0) + Isotetracosanoyl-CoA => TG(21:0/14:0/i-24:0) + Coenzyme A
DG(21:0/15:0/0:0) + Anteisotridecanoyl-CoA => TG(21:0/15:0/a-13:0) + Coenzyme A
DG(21:0/15:0/0:0) + Anteisopentadecanoyl-CoA => TG(21:0/15:0/a-15:0) + Coenzyme A
DG(21:0/15:0/0:0) + Anteisoheptadecanoyl-CoA => TG(21:0/15:0/a-17:0) + Coenzyme A
DG(21:0/15:0/0:0) + Anteisoheneicosanoyl-CoA => TG(21:0/15:0/a-21:0) + Coenzyme A
DG(21:0/15:0/0:0) + Anteisopentacosanoyl-CoA => TG(21:0/15:0/a-25:0) + Coenzyme A
DG(21:0/15:0/0:0) + Isododecanoyl-CoA => TG(21:0/15:0/i-12:0) + Coenzyme A
DG(21:0/15:0/0:0) + Isotridecanoyl-CoA => TG(21:0/15:0/i-13:0) + Coenzyme A
DG(21:0/15:0/0:0) + Isotetradecanoyl-CoA => TG(21:0/15:0/i-14:0) + Coenzyme A
DG(21:0/15:0/0:0) + Isopentadecanoyl-CoA => TG(21:0/15:0/i-15:0) + Coenzyme A
DG(21:0/15:0/0:0) + Isohexadecanoyl-CoA => TG(21:0/15:0/i-16:0) + Coenzyme A
DG(21:0/15:0/0:0) + Isoheptadecanoyl-CoA => TG(21:0/15:0/i-17:0) + Coenzyme A
DG(21:0/15:0/0:0) + Isooctadecanoyl-CoA => TG(21:0/15:0/i-18:0) + Coenzyme A
DG(21:0/15:0/0:0) + Isononadecanoyl-CoA => TG(21:0/15:0/i-19:0) + Coenzyme A
DG(21:0/15:0/0:0) + Isoeicosanoyl-CoA => TG(21:0/15:0/i-20:0) + Coenzyme A
DG(21:0/15:0/0:0) + Isoheneicosanoyl-CoA => TG(21:0/15:0/i-21:0) + Coenzyme A
DG(21:0/15:0/0:0) + Isodocosanoyl-CoA => TG(21:0/15:0/i-22:0) + Coenzyme A
DG(21:0/15:0/0:0) + Isotetracosanoyl-CoA => TG(21:0/15:0/i-24:0) + Coenzyme A
DG(21:0/16:0/0:0) + Anteisotridecanoyl-CoA => TG(21:0/16:0/a-13:0) + Coenzyme A
DG(21:0/16:0/0:0) + Anteisopentadecanoyl-CoA => TG(21:0/16:0/a-15:0) + Coenzyme A